One subsystem of 1496.2746.PATRIC.KEGGprot.bhi (csbl/cdifficile_diet_interactions), a genome-scale metabolic model of an organism or community that the file does not name: 73 reactions and 84 genes.
The model file names no subsystems; reactions are grouped by the subsystem or pathway that their identifiers have in BiGG, VMH, KEGG or MetaCyc, so a group may be only a fragment of its pathway.
Gene identifiers with a prefix, such as lacs:H4075_07010, appear to be sequence matches in KEGG and can belong to other species.

- H2O + ATP → ADP + Phosphate + H+ in the cytosol. 3.6.4.9-RXN (EC 3.6.1.15, 3.6.1.3, 3.6.1.5), encoded by lacs:H4075_07010 or saf:SULAZ_1426 or cia:BEN51_12455 or csb:CLSA_c42790 or cdc:CD196_1979 or aaxa:NCTC10138_00241 or arf:AR1Y2_1817 or dvl:Dvul_0060.
- GTP + ATP ⇌ AMP + Guanosine 5'-triphosphate,3'-diphosphate + 2 H+ in the cytosol. Gtp Diphosphokinase (EC 2.7.6.5), encoded by aqt:FN924_06445 or cdf:CD630_27440 or cdf:CD630_03450.
- H2O + Guanosine 5'-triphosphate,3'-diphosphate → Guanosine 3',5'-bis(diphosphate) + Phosphate + H+ in the cytosol. Guanosine-5'-Triphosphate,3'-Diphosphate Pyrophosphatase (EC 3.6.1.11, 3.6.1.40), encoded by tid:Thein_0147 or cdf:CD630_34910.
- H2O + Guanosine 3',5'-bis(diphosphate) → PPi + GDP in the cytosol. Guanosine-3',5'-bis(diphosphate) 3'-pyrophosphohydrolase (EC 3.1.7.2), encoded by cdf:CD630_27440.
- ADPribose + H2O → AMP + 2 H+ + ribose-5-phosphate in the cytosol. Adp-Ribose Pyrophosphatase (EC 3.6.1.-, 3.6.1.13, 3.6.1.21), encoded by cdf:CD630_12200 or cdf:CD630_17650 or phy:AJ81_03485 or erwi:GN242_01520 or mla:Mlab_0185.
- 5-Amino-4-imidazolecarboxyamide + PRPP → AICAR + PPi + H+ in the cytosol. 1-(5'-Phosphoribosyl)-5-Amino-4-Imidazolecarboxamide:Pyrophosphate Phosphoribosyltransferase (EC 2.4.2.7), encoded by syf:Synpcc7942_2454 or cdf:CD630_27450.
- 10-Formyltetrahydrofolate + AICAR ⇌ FAICAR + Tetrahydrofolate in the cytosol. 10-Formyltetrahydrofolate:5'-phosphoribosyl-5-amino-4- (EC 2.1.2.3), encoded by cdc:CD196_0790 or cdc:CD196_0233 or lld:P620_08300.
- 10-Formyltetrahydrofolate + GAR ⇌ N-Formyl-GAR + H+ + Tetrahydrofolate in the cytosol. Phosphoribosylglycinamide Formyltransferase (EC 2.1.2.2), encoded by cdf:CD630_02220.
- H2O + ATP + L-Glutamine + N-Formyl-GAR → ADP + Phosphate + L-Glutamate + H+ + 5'-Phosphoribosylformylglycinamidine in the cytosol. Phosphoribosylformylglycinamidine Synthase (EC 6.3.5.3), encoded by hco:LOKO_01542 or cdc:CD196_0235.
- 5'-Phosphoribosylformylglycinamidine + ATP ⇌ AIR + ADP + Phosphate + H+ in the cytosol. Phosphoribosylformylglycinamidine Cyclo-Ligase (EC 6.3.3.1), encoded by clt:CM240_2724 or bpro:PMF13cell1_05378 or cdc:CD196_0231 or erm:EYR00_11420.
- FAICAR → H2O + IMP in the cytosol. IMP 1,2-hydrolase (decyclizing) (EC 2.1.2.3, 3.5.4.10), encoded by cdc:CD196_0790 or cdc:CD196_0233 or lld:P620_08300.
- IMP + H2O + NAD ⇌ XMP + NADH + H+ in the cytosol. IMP dehydrogenase (EC 1.1.1.205), encoded by cdf:CD630_23350 or mka:MK1600 or nir:NSED_00660 or mfs:MFS40622_0148 or mru:mru_1208.
- ATP + NH3 + XMP → PPi + AMP + 3 H+ + GMP in the cytosol. Gmp Synthetase (EC 6.3.4.1, 6.3.5.2), encoded by cdc:CD196_0211.
- H2O + GMP ⇌ Phosphate + Guanosine in the cytosol. 5'-AMP nucleotidase (EC 3.1.3.5), encoded by cdc:CD196_2377 or cck:Ccar_23420 or tco:Theco_1499 or caqu:CAQU_08040.
- H2O + Guanosine ⇌ Guanine + beta-D-Ribofuranose in the cytosol. Guanosine ribohydrolase (EC 3.2.2.1), encoded by cdc:CD196_1605.
- Guanine + H2O + H+ → NH3 + XAN in the cytosol. Guanine Deaminase (EC 3.5.4.3), encoded by cdc:CD196_1585.
- XAN + H2O + NAD ⇌ Urate + NADH + H+ in the cytosol. Xanthine Dehydrogenase (EC 1.1.1.204, 1.17.1.4), encoded by rob:CK5_30690 or sgp:SpiGrapes_1153 or mta:Moth_1999 or ssm:Spirs_2729 or bsu:BSU32510.
- NADH + O2 + H+ + Urate → 5-Hydroxyisourate + H2O + NAD in the cytosol. Urate,Nadh:Oxygen Oxidoreductase (5-Hydroxyisourate Forming) (EC 1.14.13.113), encoded by kgy:EHF36_08190.
- HYXN + H2O + NAD ⇌ NADH + H+ + XAN in the cytosol. Hypoxanthine:Nad+ Oxidoreductase (EC 1.17.1.4), encoded by rob:CK5_30690 or sgp:SpiGrapes_1153 or mta:Moth_1999 or ssm:Spirs_2729 or bsu:BSU32510.
- PRPP + XAN → PPi + H+ + XMP in the cytosol. Xmp:Pyrophosphate Phosphoribosyltransferase (EC 2.4.2.22, 2.4.2.8), encoded by cdf:CD630_23300 or cdf:CD630_26910 or esg:EsVE80_15250 or cdc:CD196_3045.
- H2O + ATP + L-Glutamine + XMP → PPi + AMP + L-Glutamate + 3 H+ + GMP in the cytosol. GMP synthase (EC 6.3.5.2), encoded by cdc:CD196_0211.
- ATP + H+ + GMP ⇌ ADP + GDP in the cytosol. Guanylate Kinase (EC 2.7.4.8), encoded by cdf:CD630_25880.
- H2O + XMP → Phosphate + Xanthosine in the cytosol. Xanthosine 5'-Phosphate Phosphohydrolase (EC 3.1.3.5), encoded by cdc:CD196_2377 or cck:Ccar_23420 or tco:Theco_1499 or caqu:CAQU_08040.
- H2O + Xanthosine ⇌ D-Ribose + XAN in the cytosol. RXN0-363 (EC 3.2.2.1, 3.2.2.8), encoded by cdc:CD196_1605.
- XAN + Ribose 1-phosphate → Xanthosine + Phosphate in the cytosol. Xanthosine:Orthophosphate Ribosyltransferase (EC 2.4.2.-, 2.4.2.1), encoded by cdf:CD630_16600 or ols:Olsu_1422 or cdc:CD196_1084.
- PRPP + Guanine → GMP + PPi + H+ in the cytosol. Diphosphate 5-Phospho-Alpha-D-Ribosyltransferase (EC 2.4.2.22, 2.4.2.7, 2.4.2.8), encoded by syf:Synpcc7942_2454 or cdf:CD630_23300 or cdf:CD630_26910 or esg:EsVE80_15250 or cdc:CD196_3045 or cdf:CD630_27450.
- Guanine + Ribose 1-phosphate → Guanosine + Phosphate in the cytosol. Purine Nucleoside Phosphorylase (EC 2.4.2.1, 2.4.2.15), encoded by cdf:CD630_16600 or ols:Olsu_1422 or cdc:CD196_1084.
- Guanine + deoxyribose-1-phosphate → Deoxyguanosine + Phosphate in the cytosol. Deoxyguanosine:orthophosphate ribosyltransferase (EC 2.4.2.1, 2.4.2.4), encoded by ols:Olsu_1422 or cdc:CD196_1084.
- H2O + Inosine ⇌ HYXN + beta-D-Ribofuranose in the cytosol. Inosinase (EC 3.2.2.1, 3.2.2.2), encoded by cdc:CD196_1605.
- Adenine + H2O + H+ ⇌ NH3 + HYXN in the cytosol. Adenine aminohydrolase (EC 3.5.4.2), encoded by cdc:CD196_1740.
- HYXN + Ribose 1-phosphate → Inosine + Phosphate in the cytosol. Inosine:Phosphate Alpha-D-Ribosyltransferase (EC 2.4.2.1, 2.4.2.15), encoded by cdf:CD630_16600 or ols:Olsu_1422 or cdc:CD196_1084.
- H2O + IMP ⇌ Phosphate + Inosine in the cytosol. 5'-AMP nucleotidase (EC 3.1.3.5, 3.1.3.99), encoded by cdc:CD196_2377 or cck:Ccar_23420 or tco:Theco_1499 or caqu:CAQU_08040.
- H2O + H+ + Adenosine ⇌ NH3 + Inosine in the cytosol. Adenosine Deaminase (EC 3.5.4.4), encoded by cdc:CD196_1666.
- HYXN + deoxyribose-1-phosphate → Deoxyinosine + Phosphate in the cytosol. Deoxyinosine:orthophosphate ribosyltransferase (EC 2.4.2.1, 2.4.2.4), encoded by ols:Olsu_1422 or cdc:CD196_1084.
- H2O + H+ + Deoxyadenosine ⇌ NH3 + Deoxyinosine in the cytosol. Deoxyadenosine Aminohydrolase (EC 3.5.4.4), encoded by cdc:CD196_1666.
- PRPP + HYXN → PPi + H+ + IMP in the cytosol. Hypoxanthine Phosphoribosyltransferase (EC 2.4.2.8), encoded by cdf:CD630_26910 or cdc:CD196_3045.
- GTP + L-Aspartate + IMP → Adenylosuccinate + Phosphate + GDP + 2 H+ in the cytosol. ADENYLOSUCCINATE-SYNTHASE-RXN (EC 6.3.4.4), encoded by cdc:CD196_3468.
- Adenylosuccinate ⇌ AMP + Fumarate in the cytosol. 6-N-(1,2-dicarboxyethyl)AMP AMP-lyase (EC 4.3.2.2), encoded by cdc:CD196_1197.
- SAICAR ⇌ Fumarate + AICAR in the cytosol. 6-N-(1,2-Dicarboxyethyl)Amp Amp-Lyase (EC 4.3.2.2), encoded by cdc:CD196_1197.
- H2O + Adenosine ⇌ Adenine + beta-D-Ribofuranose in the cytosol. N-Ribosyladenine Ribohydrolase (EC 3.2.2.1, 3.2.2.7), encoded by cdc:CD196_1605.
- PRPP + Adenine → PPi + AMP + H+ in the cytosol. ADENPRIBOSYLTRAN-RXN (EC 2.4.2.7, 2.4.2.8), encoded by syf:Synpcc7942_2454 or cdf:CD630_26910 or cdc:CD196_3045 or cdf:CD630_27450.
- Adenosine + Phosphate ⇌ Adenine + Ribose 1-phosphate in the cytosol. Purine Nucleoside Phosphorylase (EC 2.4.2.1), encoded by cdf:CD630_16600 or ols:Olsu_1422 or cdc:CD196_1084.
- Adenine + deoxyribose-1-phosphate → Deoxyadenosine + Phosphate in the cytosol. Deoxyadenosine:orthophosphate ribosyltransferase (EC 2.4.2.1), encoded by ols:Olsu_1422 or cdc:CD196_1084.
- ATP + Deoxyadenosine ⇌ ADP + H+ + dAMP in the cytosol. ATP:deoxyadenosine 5'-phosphotransferase (EC 2.7.1.76), no gene assigned.
- dAMP + ATP + H+ ⇌ dADP + ADP in the cytosol. Atp:Damp Phosphotransferase (EC 2.7.4.11, 2.7.4.3), encoded by cdc:CD196_0100.
- Phosphoenolpyruvate + H+ + dADP ⇌ dATP + Pyruvate in the cytosol. dATP:pyruvate 2-O-phosphotransferase (EC 2.7.1.40), encoded by cdc:CD196_3170.
- H2O + dAMP → Phosphate + Deoxyadenosine in the cytosol. 2'-Deoxyadenosine 5'-monophosphate phosphohydrolase (EC 3.1.3.5), encoded by cdc:CD196_2377 or cck:Ccar_23420 or tco:Theco_1499 or caqu:CAQU_08040.
- 5'-Phosphoribosyl-4-carboxy-5-aminoimidazole + ATP + L-Aspartate → SAICAR + ADP + Phosphate + 2 H+ in the cytosol. Phosphoribosylaminoimidazole-Succinocarboxamide Synthetase (EC 6.3.2.6), encoded by cdf:CD630_04890 or cdf:CD630_02190.
- dITP + H2O → dIMP + PPi + 2 H+ in the cytosol. 2'-Deoxyinosine-5'-triphosphate pyrophosphohydrolase (EC 3.6.1.-, 3.6.1.19), encoded by cst:CLOST_0588 or ntr:B0W44_04475 or fat:DVK85_12320.
- H2O + GTP → PPi + 2 H+ + GMP in the cytosol. GTP diphosphohydrolase (diphosphate-forming) (EC 3.6.1.19, 3.6.1.8), encoded by cst:CLOST_0588 or ntr:B0W44_04475 or fat:DVK85_12320.
- dGTP + H2O → dGMP + PPi + 2 H+ in the cytosol. 2'-Deoxyguanosine 5'-triphosphate diphosphohydrolase (EC 3.6.1.-, 3.6.1.19), encoded by cst:CLOST_0588 or ntr:B0W44_04475 or fat:DVK85_12320.
- H2O + dGMP → Phosphate + Deoxyguanosine in the cytosol. 2'-Deoxyguanosine 5'-monophosphate phosphohydrolase (EC 3.1.3.5), encoded by cdc:CD196_2377 or cck:Ccar_23420 or tco:Theco_1499 or caqu:CAQU_08040.
- ATP + H+ + dGMP ⇌ dGDP + ADP in the cytosol. Dgmp Phosphotransferase (EC 2.7.4.12, 2.7.4.8), encoded by cdf:CD630_25880.
- ITP + H2O → PPi + 2 H+ + IMP in the cytosol. Inosine 5'-triphosphate pyrophosphohydrolase (EC 3.6.1.-, 3.6.1.19, 3.6.1.8), encoded by cst:CLOST_0588 or ntr:B0W44_04475 or fat:DVK85_12320.
- ATP + AMP + H+ ⇌ 2 ADP in the cytosol. Adenylokinase (EC 2.7.4.3), encoded by cdc:CD196_0100.
- 5'-Phosphoribosyl-4-carboxy-5-aminoimidazole → 5-phosphoribosyl-5-carboxyaminoimidazole + H+ in the cytosol. 5-carboxyamino-1-(5-phospho-D-ribosyl)imidazole carboxymutase (EC 5.4.99.18), encoded by cdf:CD630_02180 or apr:Apre_1105.
- Allantoate + H2O + 2 H+ ⇌ Ureidoglycine + CO2 + NH3 in the cytosol. Allantoate deiminase (EC 3.5.3.9), encoded by cdc:CD196_1897.
- H2O + AMP → Phosphate + Adenosine in the cytosol. 5'-Nucleotidase (EC 3.1.3.5), encoded by cdc:CD196_2377 or cck:Ccar_23420 or tco:Theco_1499 or caqu:CAQU_08040.
- PPi + APS → ATP + Sulfate in the cytosol. Sulfate Adenylyltransferase (EC 2.7.7.4), encoded by azz:DEW08_13305 or age:AA314_06455 or dvn:HQ394_03370 or siw:GH266_22410 or cace:CACET_c13400 or ebi:EbC_35320.
- ATP + APS ⇌ ADP + 3-phosphoadenylylsulfate + H+ in the cytosol. Adenylylsulfate Kinase (EC 2.7.1.25), encoded by azz:DEW08_13305 or age:AA314_06455 or dvn:HQ394_03370 or siw:GH266_22410 or cace:CACET_c13400.
- ATP + APS → AppppA + Sulfate + H+ in the cytosol. APS:ATP adenylyltransferase (EC 2.7.7.53), encoded by mets:DK389_12320.
- H2O + AppppA ⇌ ATP + AMP + H+ in the cytosol. P1,P4-Bis(5'-Adenosyl)-Tetraphosphate Adenylohydrolase (EC 3.6.1.17, 3.6.1.61), encoded by dmr:Deima_2556 or tth:TT_C1859.
- ATP + ADP → Phosphate + H+ + AppppA in the cytosol. ADP:ATP adenylyltransferase (EC 2.7.7.53), encoded by mets:DK389_12320.
- ApppA + H2O → ADP + AMP + H+ in the cytosol. Bis(5'-Adenosyl)-Triphosphatase (EC 3.6.1.29), encoded by kdi:Krodi_0287.
- 2',3'-Cyclic GMP + H2O ⇌ Gp + H+ in the cytosol. 2',3'-Cyclic GMP 3'-nucleotidohydrolase (EC 3.1.4.16), encoded by psor:RSJ16_04585 or cck:Ccar_23420 or psor:RSJ16_04590.
- H2O + Gp → Phosphate + Guanosine in the cytosol. 3'-nucleotidase (GMP) (EC 3.1.3.6), encoded by psor:RSJ16_04585 or cck:Ccar_23420 or psor:RSJ16_04590.
- 2',3'-Cyclic AMP + H2O ⇌ 3'-AMP + H+ in the cytosol. 2',3'-Cyclic AMP 3'-nucleotidohydrolase (EC 3.1.4.16), encoded by psor:RSJ16_04585 or cck:Ccar_23420 or psor:RSJ16_04590.
- H2O + 3'-AMP → Phosphate + Adenosine in the cytosol. 3'-Adenosine monophosphate phosphohydrolase (EC 3.1.3.6), encoded by psor:RSJ16_04585 or cck:Ccar_23420 or psor:RSJ16_04590.
- XppppX + H2O → H+ + XMP + XTP in the cytosol. P1,P4-Bis(5'-nucleosyl)-tetraphosphate nucleotidohydrolase (EC 3.6.1.17), encoded by tth:TT_C1859.
- XTP + H2O → PPi + 2 H+ + XMP in the cytosol. XTP pyrophosphohydrolase (EC 3.6.1.-, 3.6.1.19, 3.6.1.66), encoded by cst:CLOST_0588 or ntr:B0W44_04475 or fat:DVK85_12320.
- GppppG + H2O → GTP + H+ + GMP in the cytosol. Bis(5'-Nucleosyl)-Tetraphosphatase (Asymmetrical) (EC 3.6.1.17), encoded by tth:TT_C1859.
- H2O + L-Glutamine + PRPP → PPi + L-Glutamate + H+ + 5-Phosphoribosylamine in the cytosol. Glutamine Ribosylpyrophosphate 5-Phosphate Amidotransferase (EC 2.4.2.14), encoded by cdf:CD630_02200.
- 5-Phosphoribosylamine + ATP + Glycine → ADP + Phosphate + H+ + GAR in the cytosol. Phosphoribosylglycinamide Synthetase (EC 6.3.4.13), encoded by cdc:CD196_0234.

Genes: lacs:H4075_07010, saf:SULAZ_1426, cia:BEN51_12455, csb:CLSA_c42790, cdc:CD196_1979, aaxa:NCTC10138_00241, arf:AR1Y2_1817, dvl:Dvul_0060, aqt:FN924_06445, cdf:CD630_27440, cdf:CD630_03450, rob:CK5_30690, sgp:SpiGrapes_1153, mta:Moth_1999, ssm:Spirs_2729, bsu:BSU32510, cdf:CD630_23350, mka:MK1600, nir:NSED_00660, mfs:MFS40622_0148, mru:mru_1208, cdc:CD196_1585, cdc:CD196_3468, cdf:CD630_02220, cdf:CD630_12200, cdf:CD630_17650, phy:AJ81_03485, erwi:GN242_01520, mla:Mlab_0185, cdc:CD196_1740, syf:Synpcc7942_2454, cdf:CD630_26910, cdc:CD196_3045, cdf:CD630_27450, cdf:CD630_23300, esg:EsVE80_15250, cdc:CD196_0211, cdf:CD630_04890, cdf:CD630_02190, cdf:CD630_16600, ols:Olsu_1422, cdc:CD196_1084, cst:CLOST_0588, ntr:B0W44_04475, fat:DVK85_12320, kgy:EHF36_08190, cdc:CD196_0100, cdf:CD630_02180, apr:Apre_1105, clt:CM240_2724, bpro:PMF13cell1_05378, cdc:CD196_0231, erm:EYR00_11420, hco:LOKO_01542, cdc:CD196_0235, cdc:CD196_1897, cdc:CD196_0234, cdc:CD196_1605, cdc:CD196_0790, cdc:CD196_0233, lld:P620_08300, cdc:CD196_1197, cdc:CD196_2377, cck:Ccar_23420, tco:Theco_1499, caqu:CAQU_08040, azz:DEW08_13305, age:AA314_06455, dvn:HQ394_03370, siw:GH266_22410, cace:CACET_c13400, ebi:EbC_35320, mets:DK389_12320, kdi:Krodi_0287, tid:Thein_0147, cdf:CD630_34910, psor:RSJ16_04585, psor:RSJ16_04590, cdc:CD196_1666, dmr:Deima_2556, tth:TT_C1859, cdc:CD196_3170, cdf:CD630_02200, cdf:CD630_25880

Subsystem: Purine metabolism